Alternate Carbon Metabolism in an organism or community that the file does not name
Subsystem of lane122s000520_bin.1.p (franciscozorrilla/soil_auxo), a genome-scale metabolic model of an organism or community that the file does not name. It holds 115 reactions and 103 genes.
The model file names no subsystems; reactions are grouped by the subsystem or pathway that their identifiers have in BiGG, VMH, KEGG or MetaCyc, so a group may be only a fragment of its pathway.

reaction | equation | compartment | EC | gene rule | PMID
2-dehydro-D-gluconate reductase (NADH) | 2-Dehydro-D-gluconate + H+ + NADH → D-Gluconate + NAD+ | cytosol | - | NODE_18_length_100031_cov_26_135392_33 or NODE_6_length_164025_cov_32_611035_69 | -
Gluconokinase | ATP + D-Gluconate → 6-Phospho-D-gluconate + ADP + H+ | cytosol | 2.7.1.12 | NODE_33_length_55083_cov_29_247955_30 | -
2-dehydro-D-gluconate reductase (NADPH) | 2-Dehydro-D-gluconate + H+ + NADPH → D-Gluconate + NADP+ | cytosol | 1.1.1.215 | NODE_18_length_100031_cov_26_135392_33 or NODE_6_length_164025_cov_32_611035_69 | -
2-Inosose dehydratase | 2-Inosose → D-2,3-Diketo 4-deoxy-epi-inositol + H2O | cytosol | 4.2.1.44 | NODE_1_length_260173_cov_40_633651_117 | -
Acetyl-CoA:acetoacetyl-CoA transferase | Acetoacetate + Acetyl-CoA → Acetoacetyl-CoA + Acetate | cytosol | 2.8.3.8, 2.8.3.9 | NODE_6_length_164025_cov_32_611035_6 | -
N-acetylmuramate 6-phosphate hydrolase | N-acetylmuramate 6-phosphate + H2O → N-Acetyl-D-glucosamine 6-phosphate + D-Lactate | cytosol | 4.2.1.126 | NODE_5_length_188628_cov_32_334965_57 | -
N-acetylglucosamine-6-phosphate deacetylase | N-Acetyl-D-glucosamine 6-phosphate + H2O → Acetate + D-Glucosamine 6-phosphate | cytosol | 3.5.1.25 | NODE_5_length_188628_cov_32_334965_53 | -
N-acetylmannosamine 6-phosphate epimerase | N-Acetyl-D-mannosamine 6-phosphate ⇌ N-Acetyl-D-glucosamine 6-phosphate | cytosol | 5.1.3.9 | NODE_9_length_149101_cov_33_064171_28 | -
Adenosine hydrolase | Adenosine + H2O → Adenine + D-Ribose | cytosol | 3.2.2.1, 3.2.2.7, 3.2.2.8 | NODE_6_length_164025_cov_32_611035_20 | -
Ribokinase | ATP + D-Ribose → ADP + H+ + Alpha-D-Ribose 5-phosphate | cytosol | 2.7.1.15 | NODE_54_length_29077_cov_36_820655_24 | -
Phosphopentomutase | Alpha-D-Ribose 1-phosphate ⇌ Alpha-D-Ribose 5-phosphate | cytosol | 5.4.2.2, 5.4.2.7 | NODE_29_length_64726_cov_29_767653_21 | -
Alcohol dehydrogenase (methanol) | Methanol + NAD+ ⇌ Formaldehyde + H+ + NADH | cytosol | 1.1.1.244 | NODE_77_length_13890_cov_7_880041_11 | -
Alcohol dehydrogenase (glycerol) | D-Glyceraldehyde + H+ + NADH ⇌ Glycerol + NAD+ | cytosol | 1.1.1.21, 1.1.1.72 | NODE_16_length_105790_cov_27_143199_59 or NODE_65_length_21357_cov_30_159680_11 | -
Glycerol dehydrogenase | Glycerol + NAD+ → Dihydroxyacetone + H+ + NADH | cytosol | 1.1.1.6 | NODE_4_length_189381_cov_22_077283_95 | -
Dihydroxyacetone phosphotransferase | Dihydroxyacetone + Phosphoenolpyruvate → Dihydroxyacetone phosphate + Pyruvate | cytosol | 2.7.1.121 | NODE_34_length_53892_cov_24_801747_10 and NODE_34_length_53892_cov_24_801747_5 and NODE_34_length_53892_cov_24_801747_6 and NODE_41_length_47509_cov_28_793979_7 | -
L-fuculose 1-phosphate aldolase | L-Fuculose 1-phosphate ⇌ Dihydroxyacetone phosphate + L-Lactaldehyde | cytosol | 4.1.2.17 | NODE_30_length_64593_cov_35_638710_31 or NODE_4_length_189381_cov_22_077283_104 | -
Glycerol-3-phosphate dehydrogenase (NADP) | Glycerol 3-phosphate + NADP+ ⇌ Dihydroxyacetone phosphate + H+ + NADPH | cytosol | 1.1.1.94 | NODE_24_length_73128_cov_31_136945_16 | -
Rhamnulose-1-phosphate aldolase | L-Rhamnulose 1-phosphate ⇌ Dihydroxyacetone phosphate + L-Lactaldehyde | cytosol | 4.1.2.19 | - | -
Tagatose-bisphosphate aldolase | D-Tagatose 1,6-biphosphate ⇌ Dihydroxyacetone phosphate + Glyceraldehyde 3-phosphate | cytosol | 4.1.2.40 | NODE_57_length_27266_cov_19_261650_10 | -
2-dehydro-3-deoxy-6-phosphogalactonate aldolase | 2-Dehydro-3-deoxy-D-galactonate 6-phosphate ⇌ Glyceraldehyde 3-phosphate + Pyruvate | cytosol | 4.1.2.21, 4.1.2.55 | NODE_3_length_207985_cov_35_192022_34 | -
Methylisocitrate lyase | Methylisocitrate ⇌ Pyruvate + Succinate | cytosol | 4.1.3.30 | NODE_28_length_66645_cov_29_555778_63 | -
Lactaldehyde dehydrogenase | H2O + L-Lactaldehyde + NAD+ → 2 H+ + L-Lactate + NADH | cytosol | 1.2.1.22 | NODE_8_length_149207_cov_28_967458_42 | -
Lacaldehyde reductase (S-propane-1,2-diol forming) | H+ + L-Lactaldehyde + NADH ⇌ (S)-Propane-1,2-diol + NAD+ | cytosol | 1.1.1.77 | NODE_77_length_13890_cov_7_880041_11 | -
Glycerol kinase | ATP + Glycerol → ADP + Glycerol 3-phosphate + H+ | cytosol | 2.7.1.30 | NODE_26_length_72326_cov_17_793603_31 or NODE_58_length_25576_cov_38_493274_11 | -
Glycerol-3-phosphatase | Glycerol 3-phosphate + H2O → Glycerol + Phosphate | cytosol | 3.1.3.2, 3.1.3.21 | NODE_21_length_80936_cov_36_341100_28 | -
Alcohol dehydrogenase (butanol) | Butanol + NAD+ ⇌ Butanal + H+ + NADH | cytosol | 1.1.1.- | NODE_65_length_21357_cov_30_159680_11 or NODE_77_length_13890_cov_7_880041_11 | -
Aldehyde dehydrogenase (butanal, NAD) | Butanal + H2O + NAD+ → Butyrate (n-C4:0) + 2 H+ + NADH | cytosol | - | NODE_8_length_149207_cov_28_967458_42 | -
Acetyl-CoA:butyrate-CoA transferase | Acetyl-CoA + Butyrate (n-C4:0) → Acetate + Butanoyl-CoA | cytosol | 2.8.3.8 | NODE_54_length_29077_cov_36_820655_21 or NODE_6_length_164025_cov_32_611035_6 | -
Aldehyde dehydrogenase (phenylacetaldehyde, NAD) | H2O + NAD+ + Phenylacetaldehyde ⇌ 2 H+ + NADH + Phenylacetic acid | cytosol | 1.2.1.39, 1.2.1.5 | - | -
Aldehyde dehydrogenase (propanal, NADP) | H2O + NADP+ + Propanal → 2 H+ + NADPH + Propionate (n-C3:0) | cytosol | - | NODE_7_length_151870_cov_23_021457_76 | -
Acetate-CoA ligase (ADP-forming) | ATP + CoA + Propionate (n-C3:0) → ADP + Phosphate + Propanoyl-CoA | cytosol | 6.2.1.13 | NODE_15_length_107635_cov_22_937606_14 | -
2-methylcitrate synthase | H2O + Oxaloacetate + Propanoyl-CoA → 2-Methylcitrate + CoA + H+ | cytosol | 2.3.3.5 | - | -
2-methylcitrate dehydratase | 2-Methylcitrate → Cis-2-Methylaconitate + H2O | cytosol | 4.2.1.79 | - | -
2-methylisocitrate dehydratase | Cis-2-Methylaconitate + H2O ⇌ Methylisocitrate | cytosol | 4.2.1.99 | NODE_2_length_252337_cov_38_552993_124 | -
Propionate kinase | ADP + Propanoyl phosphate ⇌ ATP + Propionate (n-C3:0) | cytosol | 2.7.2.15 | NODE_7_length_151870_cov_23_021457_28 | -
Allantoate amidohydrolase | Allantoate + 2 H2O + 2 H+ → CO2 + 2 Ammonium + (-)-Ureidoglycolate | cytosol | 3.5.3.9 | NODE_5_length_188628_cov_32_334965_134 | -
Arginine deiminase | L-Arginine + H2O → L-Citrulline + Ammonium | cytosol | 3.5.3.6 | NODE_22_length_78072_cov_31_461145_21 | -
3,5-cyclic-nucleotide phosphodiesterase | Cyclic diguanosine monophosphate + H2O → 5-Phosphoguanylyl(3->5)guanosine + H+ | cytosol | - | NODE_10_length_141462_cov_35_620426_14 or NODE_10_length_141462_cov_35_620426_97 or NODE_12_length_131259_cov_34_748411_29 or NODE_14_length_111678_cov_27_842421_99 or NODE_8_length_149207_cov_28_967458_91 | -
Cytidine hydrolase | Cytidine + H2O → Cytosine + D-Ribose | cytosol | 3.2.2.3, 3.2.2.8 | NODE_42_length_46430_cov_27_869199_9 or NODE_6_length_164025_cov_32_611035_20 | -
2-Deoxy-5-Keto-D-gluconate kinase | ATP + 2-Deoxy-5-keto-D-gluconic acid → ADP + 2-Deoxy-5-keto-D-gluconic acid 6-phosphate + H+ | cytosol | 2.7.1.92 | NODE_1_length_260173_cov_40_633651_115 | -
2-Deoxy-5-keto-D-gluconate 6-phosphate aldolase | 2-Deoxy-5-keto-D-gluconic acid 6-phosphate → Dihydroxyacetone phosphate + Malonate semialdehyde | cytosol | 4.1.2.29 | - | -
Diacetylchitobiose-6-phosphate hydrolase | Diacetylchitobiose-6-phosphate + H2O → N-Acetyl-D-glucosamine 6-phosphate + N-Acetyl-D-glucosamine | cytosol | - | - | -
2,4-dihydroxyhept-2-ene-1,7-dioic acid aldolase | 2,4-Dihydroxyhept-2-enedioate → Pyruvate + Succinic semialdehyde | cytosol | 4.1.2.52 | NODE_15_length_107635_cov_22_937606_45 | -
2,5-diketo-D-gluconate reductase | 2,5-diketo-D-gluconate + H+ + NADPH → 2-Dehydro-L-gulonate + NADP+ | cytosol | - | NODE_2_length_252337_cov_38_552993_148 | -
2-Dehydro-L-gulonate reductase to gluconate (NADH) | 2-Dehydro-L-gulonate + H+ + NADH → D-Gluconate + NAD+ | cytosol | - | NODE_21_length_80936_cov_36_341100_54 or NODE_43_length_44457_cov_31_465412_39 | -
2-Dehydro-L-gulonate reductase to gluconate (NADPH) | 2-Dehydro-L-gulonate + H+ + NADPH → D-Gluconate + NADP+ | cytosol | - | NODE_21_length_80936_cov_36_341100_54 or NODE_43_length_44457_cov_31_465412_39 | -
2-dehydro-L-gulonate reductase (NADH) | 2-Dehydro-L-gulonate + H+ + NADH → L-Idonate + NAD+ | cytosol | - | NODE_18_length_100031_cov_26_135392_33 or NODE_21_length_80936_cov_36_341100_54 or NODE_43_length_44457_cov_31_465412_39 or NODE_6_length_164025_cov_32_611035_69 | -
L-idonate 5-dehydrogenase | 5-Dehydro-D-gluconate + H+ + NADH ⇌ L-Idonate + NAD+ | cytosol | 1.1.1.264, 1.1.1.366 | NODE_30_length_64593_cov_35_638710_4 | -
2-dehydro-L-gulonate reductase (NADPH) | 2-Dehydro-L-gulonate + H+ + NADPH → L-Idonate + NADP+ | cytosol | - | NODE_18_length_100031_cov_26_135392_33 or NODE_21_length_80936_cov_36_341100_54 or NODE_43_length_44457_cov_31_465412_39 or NODE_6_length_164025_cov_32_611035_69 | -
2,5-diketo-D-gluconate reductase (NADH) | 2,5-diketo-D-gluconate + H+ + NADH → 5-Dehydro-D-gluconate + NAD+ | cytosol | - | NODE_18_length_100031_cov_26_135392_33 or NODE_21_length_80936_cov_36_341100_54 or NODE_43_length_44457_cov_31_465412_39 or NODE_6_length_164025_cov_32_611035_69 | -
5-dehydro-D-gluconate reductase | 5-Dehydro-D-gluconate + H+ + NADPH → D-Gluconate + NADP+ | cytosol | 1.1.1.69 | NODE_11_length_134574_cov_25_694811_110 | -
L-indonate 5-dehydrogenase (NADP) | 5-Dehydro-D-gluconate + H+ + NADPH → L-Idonate + NADP+ | cytosol | 1.1.1.264 | NODE_30_length_64593_cov_35_638710_4 | -
2,5-diketo-D-gluconate reductase (NADPH) | 2,5-diketo-D-gluconate + H+ + NADPH → 5-Dehydro-D-gluconate + NADP+ | cytosol | 1.1.1.215 | NODE_18_length_100031_cov_26_135392_33 or NODE_21_length_80936_cov_36_341100_54 or NODE_43_length_44457_cov_31_465412_39 or NODE_6_length_164025_cov_32_611035_69 | -
Deoxyribokinase | ATP + Deoxyribose → 2-Deoxy-D-ribose 5-phosphate + ADP + H+ | cytosol | 2.7.1.15 | - | -
Deoxyribose-phosphate aldolase | 2-Deoxy-D-ribose 5-phosphate → Acetaldehyde + Glyceraldehyde 3-phosphate | cytosol | 4.1.2.4 | NODE_29_length_64726_cov_29_767653_26 | -
Aldehyde dehydrogenase (acetaldehyde, NAD) | Acetaldehyde + H2O + NAD+ → Acetate + 2 H+ + NADH | cytosol | 1.2.1.3, 1.2.1.5 | NODE_24_length_73128_cov_31_136945_66 or NODE_6_length_164025_cov_32_611035_8 or NODE_8_length_149207_cov_28_967458_42 or NODE_8_length_149207_cov_28_967458_53 | -
Aldehyde dehydrogenase (acetaldehyde, NADP) | Acetaldehyde + H2O + NADP+ → Acetate + 2 H+ + NADPH | cytosol | 1.2.1.-, 1.2.1.4, 1.2.1.5 | NODE_7_length_151870_cov_23_021457_76 | -
Phosphopentomutase 2 (deoxyribose) | 2-Deoxy-D-ribose 1-phosphate ⇌ 2-Deoxy-D-ribose 5-phosphate | cytosol | 5.4.2.7 | NODE_29_length_64726_cov_29_767653_21 | -
Beta-fructofuranosidase | H2O + Sucrose 6-phosphate → D-Fructose + D-Glucose 6-phosphate | cytosol | 3.2.1.26 | NODE_5_length_188628_cov_32_334965_82 | -
Hexokinase (D-fructose:ATP) | ATP + D-Fructose → ADP + D-Fructose 6-phosphate + H+ | cytosol | 2.7.1.1, 2.7.1.4 | NODE_42_length_46430_cov_27_869199_21 or NODE_57_length_27266_cov_19_261650_9 or NODE_78_length_13416_cov_13_086213_7 | -
Mannitol-1-phosphate 5-dehydrogenase | D-Mannitol 1-phosphate + NAD+ ⇌ D-Fructose 6-phosphate + H+ + NADH | cytosol | 1.1.1.17 | - | -
Sorbitol-6-phosphate dehydrogenase | NAD+ + D-Sorbitol 6-phosphate ⇌ D-Fructose 6-phosphate + H+ + NADH | cytosol | 1.1.1.140 | NODE_34_length_53892_cov_24_801747_14 | -
Xylose isomerase | D-Glucose ⇌ D-Fructose | cytosol | 5.3.1.5 | NODE_6_length_164025_cov_32_611035_37 | -
Phosphoglucomutase | D-Glucose 1-phosphate ⇌ D-Glucose 6-phosphate | cytosol | 5.4.2.2, 5.4.2.5, 5.4.2.8 | NODE_10_length_141462_cov_35_620426_91 or NODE_18_length_100031_cov_26_135392_60 or NODE_43_length_44457_cov_31_465412_26 | -
Formyl-CoA Transferase | Formyl-CoA(4-) + Oxalate ⇌ Formate + Oxalyl-CoA | cytosol | 2.8.3.16 | NODE_40_length_48160_cov_13_185949_30 | -
Glycerol-2-phosphate phosphatase | Glycerol 2-phosphate + H2O → Glycerol + Phosphate | cytosol | 3.1.3.19 | NODE_28_length_66645_cov_29_555778_26 | -
Galactarate dehydratase | D-Galactarate → 5-Dehydro-4-deoxy-D-glucarate + H2O | cytosol | 4.2.1.42 | NODE_6_length_164025_cov_32_611035_103 | -
5-dehydro-4-deoxyglucarate aldolase | 5-Dehydro-4-deoxy-D-glucarate → 2-Hydroxy-3-oxopropanoate + Pyruvate | cytosol | 4.1.2.20 | NODE_11_length_134574_cov_25_694811_113 | -
Hydroxypyruvate isomerase | Hydroxypyruvate ⇌ 2-Hydroxy-3-oxopropanoate | cytosol | 5.3.1.22 | NODE_8_length_149207_cov_28_967458_126 | -
Tartronate semialdehyde reductase | 2-Hydroxy-3-oxopropanoate + H+ + NADH ⇌ (R)-Glycerate + NAD+ | cytosol | 1.1.1.60 | NODE_56_length_27632_cov_11_543350_21 | -
Galactonate dehydratase | D-Galactonate → 2-Dehydro-3-deoxy-D-galactonate + H2O | cytosol | 4.2.1.140, 4.2.1.6 | NODE_11_length_134574_cov_25_694811_6 | -
2-dehydro-3-deoxygalactonokinase | 2-Dehydro-3-deoxy-D-galactonate + ATP → 2-Dehydro-3-deoxy-D-galactonate 6-phosphate + ADP + H+ | cytosol | 2.7.1.178, 2.7.1.58 | NODE_3_length_207985_cov_35_192022_33 | -
Hexokinase (D-mannose:ATP) | ATP + D-Mannose → ADP + H+ + D-Mannose 6-phosphate | cytosol | 2.7.1.1, 2.7.1.7 | - | -
Phosphomannomutase | D-Mannose 1-phosphate ⇌ D-Mannose 6-phosphate | cytosol | 5.4.2.8 | NODE_43_length_44457_cov_31_465412_26 | -
Hydroxypyruvate reductase (NADH) | H+ + Hydroxypyruvate + NADH → (R)-Glycerate + NAD+ | cytosol | 1.1.1.26, 1.1.1.29, 1.1.1.81 | NODE_18_length_100031_cov_26_135392_33 or NODE_21_length_80936_cov_36_341100_54 or NODE_29_length_64726_cov_29_767653_4 or NODE_43_length_44457_cov_31_465412_39 or NODE_4_length_189381_cov_22_077283_85 or NODE_6_length_164025_cov_32_611035_69 | -
Hydroxypyruvate reductase (NADPH) | H+ + Hydroxypyruvate + NADPH → (R)-Glycerate + NADP+ | cytosol | 1.1.1.79, 1.1.1.81 | NODE_18_length_100031_cov_26_135392_33 or NODE_21_length_80936_cov_36_341100_54 or NODE_29_length_64726_cov_29_767653_4 or NODE_43_length_44457_cov_31_465412_39 or NODE_6_length_164025_cov_32_611035_69 | -
Acetyl-CoA:hexanoate-CoA transferase | Acetyl-CoA + Hexanoate (n-C6:0) → Acetate + Hexanoyl-CoA (n-C6:0CoA) | cytosol | 2.8.3.8 | NODE_54_length_29077_cov_36_820655_21 or NODE_6_length_164025_cov_32_611035_6 | -
Myo-Inositol:oxygen oxidoreductase | Myo-Inositol + O2 ⇌ D-Glucuronate + H2O + H+ | cytosol | 1.13.99.1 | - | -
Glucuronate isomerase (D-glucuronate) | D-Glucuronate ⇌ D-Fructuronate | cytosol | 5.3.1.12 | - | -
Mannonate oxidoreductase | D-Mannonate + NAD+ ⇌ D-Fructuronate + H+ + NADH | cytosol | 1.1.1.57 | NODE_30_length_64593_cov_35_638710_2 | -
B-galactosidase | H2O + Lactose → D-Galactose + D-Glucose | periplasm | 3.2.1.108, 3.2.1.23 | - | -
Lyxose isomerase | L-Lyxose → L-Xylulose | cytosol | 5.3.1.- | - | -
L-xylulokinase | ATP + L-Xylulose → ADP + H+ + L-Xylulose 5-phosphate | cytosol | 2.7.1.53 | NODE_4_length_189381_cov_22_077283_125 | -
L-xylulose 5-phosphate 3-epimerase | L-Xylulose 5-phosphate → L-Ribulose 5-phosphate | cytosol | 5.-.-.-, 5.1.3.22 | - | -
L-ribulose-phosphate 4-epimerase | L-Ribulose 5-phosphate ⇌ D-Xylulose 5-phosphate | cytosol | 5.1.3.4 | NODE_78_length_13416_cov_13_086213_10 | -
3-Methylbutanoyl-CoA:(acceptor) 2,3-oxidoreductase | FAD + Isovaleryl-CoA ⇌ 3-Methylbut-2-enoyl-CoA + FADH2 | cytosol | 1.3.8.4, 1.3.8.7, 1.3.99.10 | NODE_6_length_164025_cov_32_611035_108 | -
Maltodextrin glucosidase (maltoheptaose) | H2O + Maltoheptaose → D-Glucose + Maltohexaose | cytosol | 3.2.1.20 | NODE_14_length_111678_cov_27_842421_3 | -
Maltodextrin glucosidase (maltohexaose) | H2O + Maltohexaose → D-Glucose + Maltopentaose | cytosol | 3.2.1.20 | NODE_14_length_111678_cov_27_842421_3 | -
Maltodextrin glucosidase (maltopentaose) | H2O + Maltopentaose → D-Glucose + Maltotetraose | cytosol | 3.2.1.20, 3.2.1.74 | NODE_14_length_111678_cov_27_842421_3 | -
Maltodextrin glucosidase (maltotetraose) | H2O + Maltotetraose → D-Glucose + Maltotriose | cytosol | - | NODE_14_length_111678_cov_27_842421_3 | -
Maltodextrin glucosidase (maltotriose) | H2O + Maltotriose → D-Glucose + Maltose | cytosol | 3.2.1.20 | NODE_14_length_111678_cov_27_842421_3 | -
Maltose trehalose isomerase | Trehalose ⇌ Maltose | cytosol | 5.4.99.16 | - | -
Maltodextrin phosphorylase (maltoheptaose) | Maltoheptaose + Phosphate ⇌ D-Glucose 1-phosphate + Maltohexaose | cytosol | 2.4.1.1 | - | -
Methylmalonyl-CoA mutase | Succinyl-CoA → (S)-Methylmalonyl-CoA | cytosol | - | NODE_43_length_44457_cov_31_465412_19 | -
Methylmalonyl-CoA decarboxylase | H+ + (S)-Methylmalonyl-CoA → CO2 + Propanoyl-CoA | cytosol | 4.1.1.41, 4.1.1.9 | - | -
Methylmalonyl-CoA epimerase | (R)-Methylmalonyl-CoA ⇌ (S)-Methylmalonyl-CoA | cytosol | 5.1.99.1 | NODE_17_length_102421_cov_15_625879_27 | -
Methylmalonyl-CoA mutase | Succinyl-CoA → (R)-Methylmalonyl-CoA | cytosol | 5.4.99.2 | NODE_43_length_44457_cov_31_465412_19 | -
D-mannonate hydrolyase | D-Mannonate → 2-Dehydro-3-deoxy-D-gluconate + H2O | cytosol | 4.2.1.8 | NODE_30_length_64593_cov_35_638710_3 | -
2-dehydro-3-deoxygluconokinase | 2-Dehydro-3-deoxy-D-gluconate + ATP → 2-Dehydro-3-deoxy-D-gluconate 6-phosphate + ADP + H+ | cytosol | 2.7.1.178, 2.7.1.45 | NODE_14_length_111678_cov_27_842421_1 or NODE_7_length_151870_cov_23_021457_29 | -
Phosphofructokinase | ATP + D-Tagatose 6-phosphate → ADP + H+ + D-Tagatose 1,6-biphosphate | cytosol | 2.7.1.11, 2.7.1.144, 2.7.1.56 | - | -
Phosphoglycolate phosphatase | 2-Phosphoglycolate + H2O → Glycolate + Phosphate | cytosol | 3.1.3.18 | NODE_23_length_76742_cov_30_671389_27 or NODE_4_length_189381_cov_22_077283_93 or NODE_80_length_12838_cov_7_434919_3 | -
L-rhamnose isomerase | L-Rhamnose ⇌ L-Rhamnulose | cytosol | 5.3.1.14 | NODE_34_length_53892_cov_24_801747_13 | -
Rhamnulokinase | ATP + L-Rhamnulose → ADP + H+ + L-Rhamnulose 1-phosphate | cytosol | 2.7.1.5 | NODE_78_length_13416_cov_13_086213_12 | -
Sucrose hydrolyzing enzyme | H2O + Sucrose → D-Fructose + D-Glucose | cytosol | 2.4.1.10, 2.4.1.4, 2.4.1.9, 3.2.1.10, 3.2.1.20, 3.2.1.26, 3.2.1.48 | NODE_14_length_111678_cov_27_842421_3 or NODE_5_length_188628_cov_32_334965_82 | -
Trehalose-6-phosphate hydrolase | H2O + Alpha,alpha'-Trehalose 6-phosphate → D-Glucose 6-phosphate + D-Glucose | cytosol | 3.2.1.122, 3.2.1.93 | NODE_14_length_111678_cov_27_842421_3 or NODE_45_length_40089_cov_17_948690_8 | -
Trehalose-phosphatase | H2O + Alpha,alpha'-Trehalose 6-phosphate → Phosphate + Trehalose | cytosol | 3.1.3.12 | NODE_7_length_151870_cov_23_021457_28 | -
UDPglucose 4-epimerase | UDPglucose ⇌ UDPgalactose | cytosol | 5.1.3.2 | NODE_11_length_134574_cov_25_694811_1 or NODE_22_length_78072_cov_31_461145_30 or NODE_64_length_21373_cov_27_966660_12 or NODE_74_length_14478_cov_24_205819_10 | -
Uridine hydrolase | H2O + Uridine → D-Ribose + Uracil | cytosol | 3.2.2.3 | NODE_42_length_46430_cov_27_869199_9 or NODE_6_length_164025_cov_32_611035_20 | -
Acyl-CoA dehydrogenase (pentanoyl-CoA) | FAD + Pentanoyl-CoA ⇌ FADH2 + Pent-2-enoyl-CoA | cytosol | - | NODE_12_length_131259_cov_34_748411_81 or NODE_22_length_78072_cov_31_461145_51 or NODE_22_length_78072_cov_31_461145_61 or NODE_4_length_189381_cov_22_077283_114 | -
Xylose isomerase | D-Xylose ⇌ D-Xylulose | cytosol | 5.3.1.5 | NODE_6_length_164025_cov_32_611035_37 | -
Xylulokinase | ATP + D-Xylulose → ADP + H+ + D-Xylulose 5-phosphate | cytosol | 2.7.1.17 | NODE_6_length_164025_cov_32_611035_36 or NODE_80_length_12838_cov_7_434919_4 or NODE_8_length_149207_cov_28_967458_113 | -
Gamma-glutamyl-gamma aminobutyric acid dehydrogenase | Gamma-glutamyl-gamma-butyraldehyde + H2O + NADP+ ⇌ Gamma-glutamyl-gamma aminobutyric acid + 2 H+ + NADPH | cytosol | 1.2.1.- | NODE_24_length_73128_cov_31_136945_66 or NODE_6_length_164025_cov_32_611035_8 | -
Gamma-glutamyl-gamma-aminobutyric acid hydrolase | Gamma-glutamyl-gamma aminobutyric acid + H2O → 4-Aminobutanoate + L-Glutamate | cytosol | 3.5.1.94 | NODE_6_length_164025_cov_32_611035_71 | -
Gamma glutamyl putrescine synthase | ATP + L-Glutamate + Putrescine → ADP + Gamma-glutamyl-putrescine + H+ + Phosphate | cytosol | 6.3.1.11 | NODE_2_length_252337_cov_38_552993_87 or NODE_8_length_149207_cov_28_967458_60 | -
Gamma glutamyl putrescine oxidase | Gamma-glutamyl-putrescine + H2O + O2 → Gamma-glutamyl-gamma-butyraldehyde + Hydrogen peroxide + Ammonium | cytosol | - | NODE_2_length_252337_cov_38_552993_86 | -

Genes: NODE_18_length_100031_cov_26_135392_33, NODE_6_length_164025_cov_32_611035_69, NODE_21_length_80936_cov_36_341100_54, NODE_43_length_44457_cov_31_465412_39, NODE_1_length_260173_cov_40_633651_117, NODE_11_length_134574_cov_25_694811_110, NODE_6_length_164025_cov_32_611035_6, NODE_15_length_107635_cov_22_937606_14, NODE_5_length_188628_cov_32_334965_57, NODE_6_length_164025_cov_32_611035_20, NODE_5_length_188628_cov_32_334965_53, NODE_77_length_13890_cov_7_880041_11, NODE_16_length_105790_cov_27_143199_59, NODE_65_length_21357_cov_30_159680_11, NODE_24_length_73128_cov_31_136945_66, NODE_6_length_164025_cov_32_611035_8, NODE_8_length_149207_cov_28_967458_42, NODE_8_length_149207_cov_28_967458_53, NODE_7_length_151870_cov_23_021457_76, NODE_5_length_188628_cov_32_334965_134, NODE_9_length_149101_cov_33_064171_28, NODE_22_length_78072_cov_31_461145_21, NODE_54_length_29077_cov_36_820655_21, NODE_10_length_141462_cov_35_620426_14, NODE_10_length_141462_cov_35_620426_97, NODE_12_length_131259_cov_34_748411_29, NODE_14_length_111678_cov_27_842421_99, NODE_8_length_149207_cov_28_967458_91, NODE_42_length_46430_cov_27_869199_9, NODE_1_length_260173_cov_40_633651_115, NODE_3_length_207985_cov_35_192022_33, NODE_14_length_111678_cov_27_842421_1, NODE_7_length_151870_cov_23_021457_29, NODE_3_length_207985_cov_35_192022_34, NODE_34_length_53892_cov_24_801747_10, NODE_34_length_53892_cov_24_801747_5, NODE_34_length_53892_cov_24_801747_6, NODE_41_length_47509_cov_28_793979_7, NODE_15_length_107635_cov_22_937606_45, NODE_2_length_252337_cov_38_552993_148, NODE_29_length_64726_cov_29_767653_26, NODE_30_length_64593_cov_35_638710_31, NODE_4_length_189381_cov_22_077283_104, NODE_5_length_188628_cov_32_334965_82, NODE_40_length_48160_cov_13_185949_30, NODE_28_length_66645_cov_29_555778_26, NODE_24_length_73128_cov_31_136945_16, NODE_21_length_80936_cov_36_341100_28, NODE_6_length_164025_cov_32_611035_103, NODE_11_length_134574_cov_25_694811_6, NODE_6_length_164025_cov_32_611035_71, NODE_2_length_252337_cov_38_552993_86, NODE_2_length_252337_cov_38_552993_87, NODE_8_length_149207_cov_28_967458_60, NODE_11_length_134574_cov_25_694811_113, NODE_4_length_189381_cov_22_077283_95, NODE_26_length_72326_cov_17_793603_31, NODE_58_length_25576_cov_38_493274_11, NODE_33_length_55083_cov_29_247955_30, NODE_42_length_46430_cov_27_869199_21, NODE_57_length_27266_cov_19_261650_9, NODE_78_length_13416_cov_13_086213_7, NODE_8_length_149207_cov_28_967458_126, NODE_29_length_64726_cov_29_767653_4, NODE_4_length_189381_cov_22_077283_85, NODE_30_length_64593_cov_35_638710_4, NODE_30_length_64593_cov_35_638710_2, NODE_6_length_164025_cov_32_611035_108, NODE_28_length_66645_cov_29_555778_63, NODE_2_length_252337_cov_38_552993_124, NODE_14_length_111678_cov_27_842421_3, NODE_17_length_102421_cov_15_625879_27, NODE_43_length_44457_cov_31_465412_19, NODE_30_length_64593_cov_35_638710_3, NODE_23_length_76742_cov_30_671389_27, NODE_4_length_189381_cov_22_077283_93, NODE_80_length_12838_cov_7_434919_3, NODE_10_length_141462_cov_35_620426_91, NODE_18_length_100031_cov_26_135392_60, NODE_43_length_44457_cov_31_465412_26, NODE_7_length_151870_cov_23_021457_28, NODE_29_length_64726_cov_29_767653_21, NODE_54_length_29077_cov_36_820655_24, NODE_78_length_13416_cov_13_086213_10, NODE_34_length_53892_cov_24_801747_13, NODE_78_length_13416_cov_13_086213_12, NODE_34_length_53892_cov_24_801747_14, NODE_57_length_27266_cov_19_261650_10, NODE_45_length_40089_cov_17_948690_8, NODE_56_length_27632_cov_11_543350_21, NODE_11_length_134574_cov_25_694811_1, NODE_22_length_78072_cov_31_461145_30, NODE_64_length_21373_cov_27_966660_12, NODE_74_length_14478_cov_24_205819_10, NODE_12_length_131259_cov_34_748411_81, NODE_22_length_78072_cov_31_461145_51, NODE_22_length_78072_cov_31_461145_61, NODE_4_length_189381_cov_22_077283_114, NODE_6_length_164025_cov_32_611035_37, NODE_6_length_164025_cov_32_611035_36, NODE_80_length_12838_cov_7_434919_4, NODE_8_length_149207_cov_28_967458_113, NODE_4_length_189381_cov_22_077283_125